One subsystem of VYCS01-draft (chinnyy/Gapseq_sponge_MAGs), a genome-scale metabolic model of an organism or community that the file does not name: 7 reactions and 3 genes.

- 2 H+ [cytosol] + Cytochrome c2+ [cytosol] + Nitrite [extracellular space] -> Cytochrome c3+ [cytosol] + H2O [extracellular space] + NO [extracellular space]. nitric-oxide:ferricytochrome-c oxidoreductase (EC 1.7.2.1, 1.9.3.2), encoded by contig_1_776679_777701 or contig_1_1237833_1236946.
- H+ + O2 + NADH + Methane -> H2O + NAD + Methanol in the cytosol. Methane,NADH:oxygen oxidoreductase (hydroxylating) (EC 1.14.13.25), encoded by contig_1_217309_216737.
- H+ + O2 + NADPH + Methane -> H2O + NADP + Methanol in the cytosol. methane,NADPH:oxygen oxidoreductase (hydroxylating) (EC 1.14.13.25), encoded by contig_1_217309_216737.
- 2 H+ + Nitrite + Ferrocytochrome c2 -> H2O + NO + Ferricytochrome c2 in the cytosol. nitric-oxide:ferricytochrome-c2 oxidoreductase (EC 1.7.2.1, 1.9.3.2), encoded by contig_1_776679_777701 or contig_1_1237833_1236946.
- 2 H+ + Nitrite + Reduced azurin -> H2O + NO + Oxidized azurin in the cytosol. nitric-oxide:oxidized azurin oxidoreductase (EC 1.7.2.1, 1.9.3.2), encoded by contig_1_776679_777701 or contig_1_1237833_1236946.
- H+ + O2 + NADH + Alkene -> H2O + NAD + Epoxide in the cytosol. Alkene,NADH:oxygen oxidoreductase (hydroxylating) (EC 1.14.13.25), encoded by contig_1_217309_216737.
- 2 H+ + Cytochrome c2+ + Nitrite -> H2O + Cytochrome c3+ + NO in the cytosol. Nitrite reductase (NO forming) (EC 1.7.2.1, 1.9.3.2), encoded by contig_1_776679_777701 or contig_1_1237833_1236946.

Genes: contig_1_776679_777701, contig_1_1237833_1236946, contig_1_217309_216737

Subsystem: nitrite-dependent anaerobic methane oxidation